One subsystem of AGORA 1.03 Lactobacillus coleohominis 101-4-CHN, a genome-scale metabolic model of Lactobacillus coleohominis 101-4-CHN: 58 reactions and 22 genes.

1. R07384
   CMP + 2 H+ + Plasmenylethanolamine <=> 1-Alkenyl-2-acylglycerol + CDP-ethanolamine(1-)  (cytosol)
   Genes: g.2455.peg.358

2. CDP-glycerol polyglycerophosphate glycerophosphotransferase
   N-Acetyl-beta-D-mannosaminyl-1,4-N-acetyl-D- glucosaminyldiphosphoundecaprenol + 45 CDPglycerol <=> 45 CMP + 45 H+ + Prenol-45n teichoic acid  (cytosol)
   Genes: unknown gene

3. D-alanine-polyphosphoribitol ligase
   45 D-alanine + 45 ATP + Prenol-45n teichoic acid => 45 AMP + 45 H2O + 45 Diphosphate + Prenol-45n teichoic acid-alanine substituted  (cytosol)
   Genes: g.2455.peg.26 and g.2455.peg.255 and g.2455.peg.415 and g.2455.peg.691

4. Teichoic acid D-alanine substituted export
   Peptidoglycan polymer (n-1 subunits) + Prenol-45n teichoic acid-alanine substituted <=> glycerol teichoic acid (n=45), linked, D-ala substituted + Undecaprenyl phosphate  (cytosol)
   Genes: unknown gene

5. UDP-N-acetylglucosamine:undecaprenylphosphate N-acetylglucosamine -1-phosphate transferase
   UDP-N-acetyl-alpha-D-glucosamine(2-) + Undecaprenyl phosphate => UMP + Undecaprenyl diphospho N-acetyl-glucosamine  (cytosol)
   Genes: unknown gene

6. Minor teichoic acid synthesis (n=30)
   H2O + 30 UDP-N-acetyl-D-galactosamine(2-) + 30 UDPglucose <=> minor teichoic acid (acetylgalactosamine glucose phosphate, n=30) + 30 UDP + 30 UMP  (cytosol)
   Genes: unknown gene

7. phospho-N-acetylmuramoyl-pentapeptide-transferase (gamma-glutamate), EC 2.7.8.13
   UDP-N-acetylmuramoyl-L-alanyl-gamma-D-glutamyl-L-lysyl-D-alanyl-D-alanine + Undecaprenyl phosphate => Undecaprenyl-diphospho-N-acetylmuramoyl-L-alanyl-gamma-D-glutamyl-L-lysyl-D-alanyl-D-alanine + UMP  (cytosol)
   Genes: g.2455.peg.358

8. UDP-N-acetylglucosamine-N-acetylmuramyl-(pentapeptide)pyrophosphoryl-undecaprenol N-acetylglucosamine transferase, EC 2.4.1.227
   Undecaprenyl-diphospho-N-acetylmuramoyl-L-alanyl-gamma-D-glutamyl-L-lysyl-D-alanyl-D-alanine + UDP-N-acetyl-alpha-D-glucosamine(2-) => H+ + Undecaprenyl-diphospho-N-acetylmuramoyl-(N-acetylglucosamine)-L-alanyl-gamma-D-glutamyl-L-lysyl-D-alanyl-D-alanine + UDP  (cytosol)
   Genes: g.2455.peg.403

9. glutamine synthetase (uaaGgla), EC 6.3.1.2, 6.3.5.-
   ATP + Ammonium + Undecaprenyl-diphospho-N-acetylmuramoyl-(N-acetylglucosamine)-L-alanyl-gamma-D-glutamyl-L-lysyl-D-alanyl-D-alanine => ADP + H+ + phosphate + Undecaprenyl-diphospho-N-acetylmuramoyl-(N-acetylglucosamine)-L-alanyl-D-isoglutaminyl-L-lysyl-D-alanyl-D-alanine  (cytosol)
   Genes: g.2455.peg.1553 or g.2455.peg.1620

10. phospho-N-acetylmuramoyl-pentapeptide-transferase (meso-2,6-diaminopimelate), EC 2.7.8.13
   Undecaprenyl phosphate + UDP-N-acetylmuramoyl-L-alanyl-D-glutamyl-meso-2,6-diaminopimeloyl-D-alanyl-D-alanine => Undecaprenyl-diphospho-N-acetylmuramoyl-L-alanyl-D-glutamyl-meso-2,6-diaminopimeloyl-D-alanyl-D-alanine + UMP  (cytosol)
   Genes: g.2455.peg.358

11. UDP-N-acetylglucosamine-N-acetylmuramyl-(pentapeptide)pyrophosphoryl-undecaprenol N-acetylglucosamine transferase, EC 2.4.1.227
   UDP-N-acetyl-alpha-D-glucosamine(2-) + Undecaprenyl-diphospho-N-acetylmuramoyl-L-alanyl-D-glutamyl-meso-2,6-diaminopimeloyl-D-alanyl-D-alanine => H+ + Undecaprenyl-diphospho-N-acetylmuramoyl-(N-acetylglucosamine)-L-ala-D-glu-meso-2,6-diaminopimeloyl-D-ala-D-ala + UDP  (cytosol)
   Genes: g.2455.peg.403

12. glutamine synthetase (uaagmda), EC 6.3.1.2
   ATP + Ammonium + Undecaprenyl-diphospho-N-acetylmuramoyl-(N-acetylglucosamine)-L-ala-D-glu-meso-2,6-diaminopimeloyl-D-ala-D-ala => ADP + H+ + phosphate + Undecaprenyl-diphospho-N-acetylmuramoyl-(N-acetylglucosamine)-L-alanyl-D-glutaminyl-meso-2,6-diaminopimeloyl-D-alanyl-D-alanine  (cytosol)
   Genes: g.2455.peg.1553 or g.2455.peg.1620

13. Peptidoglycan subunit synthesis
   Peptidoglycan polymer (n-1 subunits) + H+ + Undecaprenyl-diphospho-N-acetylmuramoyl-(N-acetylglucosamine)-L-ala-D-glu-meso-2,6-diaminopimeloyl-D-ala-D-ala => Peptidoglycan polymer (n subunits) + CO2 + Undecaprenyl diphosphate  (cytosol)
   Genes: g.2455.peg.1700 or g.2455.peg.1282

14. undecaprenyl-diphosphatase
   H2O + Undecaprenyl diphosphate => H+ + phosphate + Undecaprenyl phosphate  (cytosol)
   Genes: unknown gene

15. Teichoic acid glucose substituted export
   Peptidoglycan polymer (n-1 subunits) + Prenol-45n teichoic acid-glucose substituted <=> glycerol teichoic acid (n=45), linked, glucose substituted + Undecaprenyl phosphate  (cytosol)
   Genes: unknown gene

16. Teichoic acid unsubstituted export
   Peptidoglycan polymer (n-1 subunits) + Prenol-45n teichoic acid <=> glycerol teichoic acid (n=45), linked, unsubstituted + Undecaprenyl phosphate  (cytosol)
   Genes: unknown gene

17. Polyglycerol-phosphate alpha-glucosyltransferase
   Prenol-45n teichoic acid + 45 UDPglucose <=> 45 H+ + Prenol-45n teichoic acid-glucose substituted + 45 UDP  (cytosol)
   Genes: g.2455.peg.1713

18. Ethanolamine ammonia-lyase, EC 4.3.1.7
   Ethanolamine => acetaldehyde + Ammonium  (cytosol)
   Genes: g.2455.peg.213

19. glucosamine-1-phosphate N-acetyltransferase, EC 2.3.1.157, 2.3.1.4
   Acetyl-CoA + D-Glucosamine 1-phosphate => N-Acetyl-D-glucosamine 1-phosphate + CoA + H+  (cytosol)
   Genes: 575594.3.peg.1451

20. glutamine synthetase (uaaAgld), EC 6.3.1.2
   ATP + Ammonium + Undecaprenyl-diphospho-N-acetylmuramoyl-(N-acetylglucosamine)-L-alanyl-D-glutamyl-L-lysyl-D-alanyl-D-alanine => ADP + H+ + phosphate + Undecaprenyl-diphospho-N-acetylmuramoyl-(N-acetylglucosamine)-L-alanyl-D-glutaminyl-L-lysyl-D-alanyl-D-alanine  (cytosol)
   Genes: g.2455.peg.1553 or g.2455.peg.1620

21. Hexadecanoyl(palmitoyl)-glycerol-3-phosphate O-acyltransferase
   Glycerol 3-phosphate + fa6coa,Iso-C16:0 CoA Isohexadecanoyl-CoA <=> 1-hexadecanoyl-sn-glycerol 3-phosphate + CoA  (cytosol)
   Genes: g.2455.peg.1164 and g.2455.peg.808

22. isoheptadecanoyl-UDP-glucosyltransferase (monoglucosyl)
   1,2-Diisoheptadecanoyl-sn-glycerol + UDPglucose <=> H+ + Monoglucosyl-1,2 diisoheptadecanoylglycerol + UDP  (cytosol)
   Genes: unknown gene

23. isoheptadecanoyl-UDP-glucosyltransferase (diglucosyl)
   Monoglucosyl-1,2 diisoheptadecanoylglycerol + UDPglucose <=> Diglucosyl-1,2 diisoheptadecanoylglycerol + H+ + UDP  (cytosol)
   Genes: unknown gene

24. isoheptadecanoyl-lipoteichoic acid synthesis (n=24), linked, unsubstituted
   24 CDPglycerol + Diglucosyl-1,2 diisoheptadecanoylglycerol <=> 24 CMP + 24 H+ + Isoheptadecanoyllipoteichoic acid (n=24), linked, unsubstituted  (cytosol)
   Genes: unknown gene

25. Isoheptadecanoyl-lipoteichoic acid synthesis n=24 linked glucose substituted
   Isoheptadecanoyllipoteichoic acid (n=24), linked, unsubstituted + 24 UDPglucose <=> 24 H+ + Isoheptadecanoyllipoteichoic acid (n=24), linked, glucose substituted + 24 UDP  (cytosol)
   Genes: g.2455.peg.1713

26. Isoheptadecanoyl-lipoteichoic acid synthesis n=24 unlinked D-alanine substituted
   24 D-alanine + 24 ATP + Isoheptadecanoyllipoteichoic acid (n=24), linked, unsubstituted => 24 AMP + 24 H2O + Isoheptadecanoyllipoteichoic acid (n=24), linked, D-alanine substituted + 24 Diphosphate  (cytosol)
   Genes: g.2455.peg.255

27. isoheptadecanoyl-lipoteichoic acid synthesis (n=24), linked, N-acetylglucosamine substituted
   Isoheptadecanoyllipoteichoic acid (n=24), linked, unsubstituted + 24 UDP-N-acetyl-alpha-D-glucosamine(2-) <=> 24 H+ + Isoheptadecanoyllipoteichoic acid (n=24), linked, N-acetyl-D-glucosamine + 24 UDP  (cytosol)
   Genes: unknown gene

28. phosphoglucosamine mutase, EC 5.4.2.10
   D-Glucosamine 1-phosphate <=> D-Glucosamine 6-phosphate  (cytosol)
   Genes: 575594.3.peg.1119 or 575594.3.peg.1165

29. Stearoyl-glycerol-3-phosphate O-acyltransferase
   Glycerol 3-phosphate + Stearoyl-CoA (n-C18:0CoA) => 1-octadecanoyl-sn-glycerol 3-phosphate + CoA  (cytosol)
   Genes: g.2455.peg.808 and g.2455.peg.1164

30. Stearoyl-UDP-glucosyltransferase monoglucosyl
   1,2-Diacyl-sn-glycerol (dioctadecanoyl, n-C18:0) + UDPglucose => H+ + Monoglucosyl-1,2 distearoylglycerol + UDP  (cytosol)
   Genes: unknown gene

31. Stearoyl-UDP-glucosyltransferase diglucosyl
   Monoglucosyl-1,2 distearoylglycerol + UDPglucose => Diglucosyl-1,2 distearoylglycerol + H+ + UDP  (cytosol)
   Genes: unknown gene

32. stearoyl-lipoteichoic acid synthesis (n=24), linked, unsubstituted
   24 CDPglycerol + Diglucosyl-1,2 distearoylglycerol <=> 24 CMP + 24 H+ + Stearoyllipoteichoic acid (n=24), linked, unsubstituted  (cytosol)
   Genes: unknown gene

33. Stearoyl-lipoteichoic acsd synthesis n=24 linked glucose substituted
   Stearoyllipoteichoic acid (n=24), linked, unsubstituted + 24 UDPglucose <=> 24 H+ + Stearoyllipoteichoic acid (n=24), linked, glucose substituted + 24 UDP  (cytosol)
   Genes: g.2455.peg.1713

34. Stearoyl-lipoteichoic acid synthesis n=24 unlinked D-alanine substituted
   24 D-alanine + 24 ATP + Stearoyllipoteichoic acid (n=24), linked, unsubstituted => 24 AMP + 24 H2O + 24 Diphosphate + Stearoyllipoteichoic acid (n=24), linked, D-alanine substituted  (cytosol)
   Genes: g.2455.peg.255

35. stearoyl-lipoteichoic acid synthesis (n=24), linked, N-acetylglucosamine substituted
   Stearoyllipoteichoic acid (n=24), linked, unsubstituted + 24 UDP-N-acetyl-alpha-D-glucosamine(2-) <=> 24 H+ + Stearoyllipoteichoic acid (n=24), linked, N-acetyl-D-glucosamine + 24 UDP  (cytosol)
   Genes: unknown gene

36. Tetradecanoyl-CoA(myristoyl)-glycerol-3-phosphate O-acyltransferase
   Glycerol 3-phosphate + Tetradecanoyl-CoA (n-C14:0CoA) <=> 1-tetradecanoyl-sn-glycerol 3-phosphate + CoA  (cytosol)
   Genes: g.2455.peg.808 and g.2455.peg.1164

37. anteisoheptadecanoyl-lipoteichoic acid synthesis (n=24), linked, unsubstituted
   24 CDPglycerol + Diglucosyl-1,2 dianteisoheptadecanoylglycerol <=> Anteisoheptadecanoyllipoteichoic acid (n=24), linked, unsubstituted + 24 CMP + 24 H+  (cytosol)
   Genes: unknown gene

38. Anteisoheptadecanoyl-lipoteichoic acid synthesis n=24 linked glucose substituted
   Anteisoheptadecanoyllipoteichoic acid (n=24), linked, unsubstituted + 24 UDPglucose <=> Anteisoheptadecanoyllipoteichoic acid (n=24), linked, glucose substituted + 24 H+ + 24 UDP  (cytosol)
   Genes: g.2455.peg.1713

39. Anteisoheptadecanoyl-lipoteichoic acid synthesis n=24 unlinked D-alanine substituted
   Anteisoheptadecanoyllipoteichoic acid (n=24), linked, unsubstituted + 24 D-alanine + 24 ATP => Anteisoheptadecanoyllipoteichoic acid (n=24), linked, D-alanine substituted + 24 AMP + 24 H2O + 24 Diphosphate  (cytosol)
   Genes: g.2455.peg.255

40. anteisoheptadecanoyl-lipoteichoic acid synthesis (n=24), linked, N-acetylglucosamine substituted
   Anteisoheptadecanoyllipoteichoic acid (n=24), linked, unsubstituted + 24 UDP-N-acetyl-alpha-D-glucosamine(2-) <=> Anteisoheptadecanoyllipoteichoic acid (n=24), linked, N-acetyl-D-glucosamine + 24 H+ + 24 UDP  (cytosol)
   Genes: unknown gene

41. Myristoyl-lipoteichoic acid synthesis n=24 linked glucose substituted
   Myristoyllipoteichoic acid (n=24), linked, unsubstituted + 24 UDPglucose <=> 24 H+ + Myristoyllipoteichoic acid (n=24), linked, glucose substituted + 24 UDP  (cytosol)
   Genes: g.2455.peg.1713

42. Palmitoyl-lipoteichoic acid synthesis n=24 linked glucose substituted
   Palmitoyllipoteichoic acid (n=24), linked, unsubstituted + 24 UDPglucose <=> 24 H+ + Palmitoyllipoteichoic acid (n=24), linked, glucose substituted + 24 UDP  (cytosol)
   Genes: g.2455.peg.1713

43. Anteisopentadecanoyl-lipoteichoic acid synthesis n=24 linked glucose substituted
   Anteisopentadecanoyllipoteichoic acid (n=24), linked, unsubstituted + 24 UDPglucose <=> Anteisopentadecanoyllipoteichoic acid (n=24), linked, glucose substituted + 24 H+ + 24 UDP  (cytosol)
   Genes: g.2455.peg.1713

44. Isotetradecanoyl-lipoteichoic acid synthesis n=24 linked glucose substituted
   Isotetradecanoyllipoteichoic acid (n=24), linked, unsubstituted + 24 UDPglucose <=> 24 H+ + Isotetradecanoyllipoteichoic acid (n=24), linked, glucose substituted + 24 UDP  (cytosol)
   Genes: g.2455.peg.1713

45. Isopentadecanoyl-lipoteichoic acid synthesis n=24 linked glucose substituted
   Isopentadecanoyllipoteichoic acid (n=24), linked, unsubstituted + 24 UDPglucose <=> 24 H+ + Isopentadecanoyllipoteichoic acid (n=24), linked, glucose substituted + 24 UDP  (cytosol)
   Genes: g.2455.peg.1713

46. Isohexadecanoyl-lipoteichoic acid synthesis n=24 linked glucose substituted
   Isohexadecanoyllipoteichoic acid (n=24), linked, unsubstituted + 24 UDPglucose <=> 24 H+ + Isohexadecanoyllipoteichoic acid (n=24), linked, glucose substituted + 24 UDP  (cytosol)
   Genes: g.2455.peg.1713

47. Myristoyl-lipoteichoic acid synthesis n=24 unlinked D-alanine substituted
   24 D-alanine + 24 ATP + Myristoyllipoteichoic acid (n=24), linked, unsubstituted => 24 AMP + 24 H2O + Myristoyllipoteichoic acid (n=24), linked, D-alanine substituted + 24 Diphosphate  (cytosol)
   Genes: g.2455.peg.255

48. Palmitoyl-lipoteichoic acid synthesis n=24 unlinked D-alanine substituted
   24 D-alanine + 24 ATP + Palmitoyllipoteichoic acid (n=24), linked, unsubstituted => 24 AMP + 24 H2O + Palmitoyllipoteichoic acid (n=24), linked, D-alanine substituted + 24 Diphosphate  (cytosol)
   Genes: g.2455.peg.255

49. Anteisopentadecanoyl-lipoteichoic acid synthesis n=24 unlinked D-alanine substituted
   Anteisopentadecanoyllipoteichoic acid (n=24), linked, unsubstituted + 24 D-alanine + 24 ATP => Anteisopentadecanoyllipoteichoic acid (n=24), linked, D-alanine substituted + 24 AMP + 24 H2O + 24 Diphosphate  (cytosol)
   Genes: g.2455.peg.255

50. Isotetradecanoyl-lipoteichoic acid synthesis n=24 unlinked D-alanine substituted
   24 D-alanine + 24 ATP + Isotetradecanoyllipoteichoic acid (n=24), linked, unsubstituted => 24 AMP + 24 H2O + Isotetradecanoyllipoteichoic acid (n=24), linked, D-alanine substituted + 24 Diphosphate  (cytosol)
   Genes: g.2455.peg.255

51. Isopentadecanoyl-lipoteichoic acid synthesis n=24 unlinked D-alanine substituted
   24 D-alanine + 24 ATP + Isopentadecanoyllipoteichoic acid (n=24), linked, unsubstituted => 24 AMP + 24 H2O + Isopentadecanoyllipoteichoic acid (n=24), linked, D-alanine substituted + 24 Diphosphate  (cytosol)
   Genes: g.2455.peg.255

52. Isohexadecanoyl-lipoteichoic acid synthesis n=24 unlinked D-alanine substituted
   24 D-alanine + 24 ATP + Isohexadecanoyllipoteichoic acid (n=24), linked, unsubstituted => 24 AMP + 24 H2O + Isohexadecanoyllipoteichoic acid (n=24), linked, D-alanine substituted + 24 Diphosphate  (cytosol)
   Genes: g.2455.peg.255

53. UDP-N-acetylenolpyruvoylglucosamine reductase, EC 1.3.1.98
   H+ + NADPH + UDP-N-acetyl-3-O-(1-carboxyvinyl)-D-glucosamine => NADP+ + UDP-N-acetylmuramate  (cytosol)
   Genes: g.2455.peg.440

54. UDP-N-acetylmuramoyl-L-alanine synthetase, EC 6.3.2.8
   L-alanine + ATP + UDP-N-acetylmuramate => ADP + H+ + phosphate + UDP-N-acetylmuramoyl-L-alanine  (cytosol)
   Genes: g.2455.peg.1287

55. UDP-N-acetylmuramoyl-L-alanyl-D-glutamate synthetase, EC 6.3.2.9
   ATP + D-Glutamate + UDP-N-acetylmuramoyl-L-alanine => ADP + H+ + phosphate + UDP-N-acetylmuramoyl-L-alanyl-D-glutamate  (cytosol)
   Genes: g.2455.peg.67

56. UDP-N-acetylmuramoyl-L-alanyl-D-glutamyl-meso-2,6-diaminopimelate synthetase, EC 6.3.2.13
   meso-2,6-Diaminoheptanedioate + ATP + UDP-N-acetylmuramoyl-L-alanyl-D-glutamate => ADP + H+ + phosphate + UDP-N-acetylmuramoyl-L-alanyl-D-gamma-glutamyl-meso-2,6-diaminopimelate  (cytosol)
   Genes: g.2455.peg.932

57. UDP-N-acetylmuramoyl-L-alanyl-D-glutamyl-meso-2,6-diaminopimeloyl-D-alanyl-D-alanine synthetase, EC 6.3.2.10
   D-Alanyl-D-alanine + ATP + UDP-N-acetylmuramoyl-L-alanyl-D-gamma-glutamyl-meso-2,6-diaminopimelate => ADP + H+ + phosphate + UDP-N-acetylmuramoyl-L-alanyl-D-glutamyl-meso-2,6-diaminopimeloyl-D-alanyl-D-alanine  (cytosol)
   Genes: unknown gene

58. Undecaprenyl diphosphate synthase, EC 2.5.1, 2.5.1.31, 2.5.1.
   Farnesyl diphosphate + 8 Isopentenyl diphosphate => 8 Diphosphate + Undecaprenyl diphosphate  (cytosol)
   Genes: g.2455.peg.1245

Genes: g.2455.peg.26, g.2455.peg.255, g.2455.peg.415, g.2455.peg.691, g.2455.peg.358, g.2455.peg.213, 575594.3.peg.1451, g.2455.peg.1553, g.2455.peg.1620, g.2455.peg.1164, g.2455.peg.808, g.2455.peg.1700, g.2455.peg.1282, 575594.3.peg.1119, 575594.3.peg.1165, g.2455.peg.1713, g.2455.peg.932, g.2455.peg.403, g.2455.peg.67, g.2455.peg.1287, g.2455.peg.440, g.2455.peg.1245

Subsystem: Cell wall biosynthesis